Teichoic acid biosynthesis - Methylomonas sp. UP202
KEGG pathway meup00552
Organism: Methylomonas sp. UP202 (Prokaryotes > Bacteria > other Gammaproteobacteria > Methylomonas)
Genes are placed on KEGG's reference pathway by orthology. The organism may not use every step.
Only part of this genome's gene assignments is listed here.
Class: Metabolism > Glycan biosynthesis and metabolism

Reactions:
di-trans,poly-cis-Undecaprenyl diphosphate => di-trans,poly-cis-Undecaprenyl phosphate. di-trans,poly-cis-Undecaprenyl diphosphate + H2O <=> di-trans,poly-cis-Undecaprenyl phosphate + Orthophosphate (R05627, EC 3.6.1.27). Catalysed by undecaprenyl-diphosphatase: QC632_21915; undecaprenyl-diphosphatase: QC632_03110.
N-Acetyl-alpha-D-glucosaminyl-diphospho-ditrans,octacis-undecaprenol + UDP-N-acetyl-D-mannosamine => N-Acetyl-beta-D-mannosaminyl-(1->4)-N-acetyl-alpha-D-glucosaminyl-diphospho-ditrans,octacis-undecaprenol. UDP-N-acetyl-D-mannosamine + N-Acetyl-alpha-D-glucosaminyl-diphospho-ditrans,octacis-undecaprenol <=> N-Acetyl-beta-D-mannosaminyl-(1->4)-N-acetyl-alpha-D-glucosaminyl-diphospho-ditrans,octacis-undecaprenol + UDP (R06129, EC 2.4.1.187). Catalysed by N-acetylglucosaminyldiphosphoundecaprenol N-acetyl-beta-D-mannosaminyltransferase: QC632_03325.
